Lysine degradation in Hungatella hathewayi 1 (metagenomic species pangenome msp_0044)
Subsystem of Gut microbiome atlas model msp_0044, a genome-scale metabolic model of Hungatella hathewayi 1 (metagenomic species pangenome msp_0044). It holds 7 reactions.
The model file names no subsystems; reactions are grouped by the subsystem or pathway that their identifiers have in BiGG, VMH, KEGG or MetaCyc, so a group may be only a fragment of its pathway.

- L-Lysine <=> L-beta-Lysine in the cytosol. L-Lysine 2,3-aminomutase (EC 5.4.3.2), no gene assigned.
- L-beta-Lysine <=> (3S,5S)-3,5-Diaminocaproate in the cytosol. (3S)-3,6-Diaminohexanoate 5,6-aminomutase (EC 5.4.3.3), no gene assigned.
- L-Lysine + H+ => CO2 + Cadaverine in the cytosol. L-Lysine carboxy-lyase (EC 4.1.1.18), no gene assigned.
- D-Lysine <=> 2,5-Diaminohexanoate in the cytosol. D-2,6-Diaminohexanoic acid 5,6-aminomutase (EC 5.4.3.4), no gene assigned.
- H2O + NAD + 4-Trimethylammoniobutanal => NADH + 2 H+ + gamma-butyrobetaine in the cytosol. 4-Trimethylammoniobutanal:NAD+ 1-oxidoreductase (EC 1.2.1.3, 1.2.1.47), no gene assigned.
- Glycine + 4-Trimethylammoniobutanal <=> 3-Hydroxy-N6,N6,N6-trimethyl-L-lysine in the cytosol. 5,10-Methylenetetrahydrofolate:glycine hydroxymethyltransferase (EC 2.1.2.1, 4.1.2.-), no gene assigned.
- D-Lysine + 2-Oxo acid <=> H+ + 2-Oxo-6-aminocaproate + D-Amino acid in the cytosol. D-Lysine:2-oxocarboxylate aminotransferase (EC 2.6.1.21), no gene assigned.